no_parentheses (marichards/methanococcus): Methanogenesis
Organism: an organism or community that the file does not name
14 reactions and 100 genes.

- 5-Methyl-H4MPT [cytoplasm] + CoM [cytoplasm] + Na [cytoplasm] ⇌ Methyl_CoM [cytoplasm] + H4MPT [cytoplasm] + Na [extracellular]. 5-Methyl-5,6,7,8-tetrahydromethanopterin:2-mercaptoethanesulfonate (EC 2.1.1.86), encoded by mmp1560 and mmp1561 and mmp1562 and mmp1563 and mmp1564 and mmp1565 and mmp1566 and mmp1567.
- Methyl_CoM + HTP ⇌ CoM-S-S-CoB + Methane in the cytoplasm. 2-(Methylthio)ethanesulfonate:N-(7-thioheptanoyl)-3-O- (EC 2.8.4.1), encoded by mmp1555 and mmp1556 and mmp1557 and mmp1558 and mmp1559.
- Oxidizedferredoxin + CoM-S-S-CoB + H2 → H + Reducedferredoxin + CoM + HTP in the cytoplasm. HdrABC, encoded by ((mmp0825 and mmp0821 and mmp0822 and mmp0823 and mmp0824) or (mmp1697 and mmp1692 and mmp1693 and mmp1694 and mmp1695 and mmp1696)) and ((mmp1053 and mmp1054) or (mmp1155 and mmp1154)).
- H2O + Oxidizedferredoxin + Formylmethanofuran ⇌ H + CO2 + Reducedferredoxin + Methanofuran in the cytoplasm. Formylmethanofuran:(NAD) oxidoreductase (EC 1.2.99.5), encoded by (mmp1244 and mmp1245 and mmp1246 and mmp1247 and mmp1248 and (mmp1249 or mmp0070)) or (mmp0508 and mmp0509 and mmp0510 and (mmp0511 or mmp0512)).
- Methanofuran + 5-Formyl-H4MPT → H + H4MPT + Formylmethanofuran in the cytoplasm. Formylmethanofuran:5,6,7,8-tetrahydromethanopterin (EC 2.3.1.101), encoded by mmp1609.
- Formate + Oxidizedferredoxin + CoM-S-S-CoB → CO2 + Reducedferredoxin + CoM + HTP in the cytoplasm. Formate-utilizing heterodisulfide reductase, encoded by ((mmp0825 or mmp1697) and ((mmp1053 and mmp1054) or (mmp1155 and mmp1154))) and ((mmp0138 and mmp0139) or (mmp1297 and mmp1298)) and (mmp1696 or mmp0821).
- Oxidizedferredoxin [cytoplasm] + Na [extracellular] + H2 [cytoplasm] → H [cytoplasm] + Reducedferredoxin [cytoplasm] + Na [cytoplasm]. Eha/Ehb, encoded by (mmp1448 and mmp1449 and mmp1450 and mmp1451 and mmp1452 and mmp1453 and mmp1454 and mmp1455 and mmp1456 and mmp1457 and mmp1458 and mmp1459 and mmp1460 and mmp1461 and mmp1462 and mmp1463 and mmp1464 and mmp1465 and mmp1466 and mmp1467) or (mmp1621 and mmp1622 and mmp1623 and mmp1624 and mmp1625 and mmp1626 and mmp1627 and mmp1628 and mmp1629 and mmp1073 and mmp1074 and mmp1469 and mmp0400 and mmp1153).
- H [cytoplasm] + Phosphate [cytoplasm] + ADP [cytoplasm] + Na [extracellular] ⇌ H2O [cytoplasm] + ATP [cytoplasm] + Na [cytoplasm]. ATP synthase:Sodium utilizing (EC 3.6.1.15, 3.6.1.3, 3.6.1.5), encoded by mmp1038 and mmp1039 and mmp1040 and mmp1041 and mmp1042 and mmp1043 and mmp1044 and mmp1045 and mmp1046.
- H2 + Coenzyme_F420 ⇌ Reduced_coenzyme_F420 in the cytoplasm. Hydrogen:(acceptor) oxidoreductase (EC 1.12.98.1), encoded by (mmp1382 and mmp1383 and mmp1384 and mmp1385) or (mmp0817 and mmp0818 and mmp0819 and mmp0820).
- Reduced_coenzyme_F420 + 5_10-Methylenetetrahydromethanopterin ⇌ 5-Methyl-H4MPT + Coenzyme_F420 in the cytoplasm. 5,10-Methylenetetrahydromethanopterin:coenzyme-F420 oxidoreductase (EC 1.5.99.11), encoded by mmp0058.
- H + Coenzyme_F420 + 5_10-Methylenetetrahydromethanopterin ⇌ Reduced_coenzyme_F420 + 5_10-Methenyltetrahydromethanopterin in the cytoplasm. 5,10-Methylenetetrahydromethanopterin:coenzyme-F420 oxidoreductase (EC 1.5.99.9), encoded by mmp0372.
- H2O + 5_10-Methenyltetrahydromethanopterin ⇌ H + 5-Formyl-H4MPT in the cytoplasm. 5,10-Methenyltetrahydromethanopterin 10-hydrolase (decyclizing) (EC 3.5.4.27), encoded by mmp1191.
- H2 + 5_10-Methenyltetrahydromethanopterin ⇌ H + 5_10-Methylenetetrahydromethanopterin in the cytoplasm. Hydrogen:5,10-methenyltetrahydromethanopterin oxidoreductase (EC 1.12.98.2), encoded by mmp0127.
- H + Formate + Coenzyme_F420 → CO2 + Reduced_coenzyme_F420 in the cytoplasm. Formate dehydrogenase, encoded by (mmp0138 and mmp0139) or (mmp1297 and mmp1298).

Genes: mmp1560, mmp1561, mmp1562, mmp1563, mmp1564, mmp1565, mmp1566, mmp1567, mmp1244, mmp1245, mmp1246, mmp1247, mmp1248, mmp1249, mmp0070, mmp0508, mmp0509, mmp0510, mmp0511, mmp0512, mmp1382, mmp1383, mmp1384, mmp1385, mmp0817, mmp0818, mmp0819, mmp0820, mmp0058, mmp1555, mmp1556, mmp1557, mmp1558, mmp1559, mmp1191, mmp0372, mmp1609, mmp0825, mmp0821, mmp0822, mmp0823, mmp0824, mmp1697, mmp1692, mmp1693, mmp1694, mmp1695, mmp1696, mmp1053, mmp1054, mmp1155, mmp1154, mmp1448, mmp1449, mmp1450, mmp1451, mmp1452, mmp1453, mmp1454, mmp1455, mmp1456, mmp1457, mmp1458, mmp1459, mmp1460, mmp1461, mmp1462, mmp1463, mmp1464, mmp1465, mmp1466, mmp1467, mmp1621, mmp1622, mmp1623, mmp1624, mmp1625, mmp1626, mmp1627, mmp1628, mmp1629, mmp1073, mmp1074, mmp1469, mmp0400, mmp1153, mmp0127, mmp1038, mmp1039, mmp1040, mmp1041, mmp1042, mmp1043, mmp1044, mmp1045, mmp1046, mmp0138, mmp0139, mmp1297, mmp1298